AGORA2 Helicobacter pylori Hp A 27: N-glycan degradation
Organism: Helicobacter pylori Hp A 27
3 reactions and 3 genes.
Reactions are grouped by the subsystem they have in other AGORA2 strains.

reaction | equation | compartment | EC | gene rule | PMID
CMP-N-acetylneuraminate:alpha-N-acetylneuraminyl-2,3-beta-D-galactoside alpha-2,8-N-acetylneuraminyltransferase | CMP-N-acetyl-beta-neuraminate(2-) + alpha-N-acetylneuraminosyl-(2->3)-beta-D-galactosyl-(1->4)-beta-D-glucosylceramide(1-) ⇌ CMP + GD3 + H+ | cytoplasm | - | DV47_RS06915 | -
CMP-N-acetylneuraminate:alpha-N-acetylneuraminyl-2,3-beta-D-galactoside alpha-2,8-N-acetylneuraminyltransferase | alpha-N-Acetylneuraminyl-2,3-beta-D-galactosyl-R + CMP-N-acetyl-beta-neuraminate(2-) ⇌ alpha-N-Acetylneuraminyl-2,8-alpha-N-acetylneuraminyl-2,3-beta-D- galactosyl-R + CMP + H+ | cytoplasm | - | DV47_RS06915 | -
UDP-alpha-D-galactose:D-galactosyl-(1->4)-beta-D-glucosyl-R 3-beta-galactosyltransferase | D-Galactosyl-1,4-beta-D-glucosyl-R + UDP-D-galactose(2-) ⇌ D-Galactosyl-1,3-beta-D-galactosyl-1,4-beta-D-glucosyl-R + H+ + UDP | cytoplasm | - | WP_001142180.1 or DV47_RS06640 | -